One subsystem of NT5038 (franciscozorrilla/melanie_screen_GEMs), a genome-scale metabolic model of an organism or community that the file does not name: 97 reactions and 32 genes.
The model file names no subsystems; reactions are grouped by the subsystem or pathway that their identifiers have in BiGG, VMH, KEGG or MetaCyc, so a group may be only a fragment of its pathway.

reaction | equation | compartment | EC | gene rule | PMID
3-oxoacyl-[acyl-carrier-protein] reductase (n-C4:0) | Acetoacetyl-ACP + H+ + NADPH <-> (3R)-3-Hydroxyacyl-[acyl-carrier protein] + NADP+ | cytosol | 1.1.1.100 | NZ_LR793266_1_307 or NZ_LR793266_1_738 | -
3-hydroxyacyl-[acyl-carrier-protein] dehydratase (n-C4:0) | (3R)-3-Hydroxyacyl-[acyl-carrier protein] -> But-2-enoyl-[acyl-carrier protein] + H2O | cytosol | 4.2.1.58 | NZ_LR793266_1_310 | -
Enoyl-[acyl-carrier-protein] reductase (NADH) (n-C4:0) | But-2-enoyl-[acyl-carrier protein] + H+ + NADH -> Butyryl-ACP (n-C4:0ACP) + NAD+ | cytosol | 2.3.1.- | NZ_LR793266_1_305 | -
3-oxoacyl-[acyl-carrier-protein] synthase (n-C6:0) | Butyryl-ACP (n-C4:0ACP) + H+ + Malonyl-[acyl-carrier protein] -> 3-Oxohexanoyl-[acyl-carrier protein] + Acyl carrier protein + CO2 | cytosol | 2.3.1.86 | NZ_LR793266_1_1145 or NZ_LR793266_1_1786 or NZ_LR793266_1_308 | -
3-oxoacyl-[acyl-carrier-protein] reductase (n-C6:0) | 3-Oxohexanoyl-[acyl-carrier protein] + H+ + NADPH <-> (R)-3-Hydroxyhexanoyl-[acyl-carrier protein] + NADP+ | cytosol | 2.3.1.86 | NZ_LR793266_1_307 or NZ_LR793266_1_738 | -
3-hydroxyacyl-[acyl-carrier-protein] dehydratase (n-C6:0) | (R)-3-Hydroxyhexanoyl-[acyl-carrier protein] -> H2O + Trans-Hex-2-enoyl-[acyl-carrier protein] | cytosol | 4.2.1.59 | NZ_LR793266_1_310 | -
Enoyl-[acyl-carrier-protein] reductase (NADH) (n-C6:0) | H+ + NADH + Trans-Hex-2-enoyl-[acyl-carrier protein] -> Hexanoyl-ACP (n-C6:0ACP) + NAD+ | cytosol | 2.3.1.- | NZ_LR793266_1_305 | -
3-oxoacyl-[acyl-carrier-protein] synthase (n-C8:0) | H+ + Hexanoyl-ACP (n-C6:0ACP) + Malonyl-[acyl-carrier protein] -> 3-Oxooctanoyl-[acyl-carrier protein] + Acyl carrier protein + CO2 | cytosol | 2.3.1.86 | NZ_LR793266_1_1145 or NZ_LR793266_1_1786 or NZ_LR793266_1_308 | -
3-oxoacyl-[acyl-carrier-protein] reductase (n-C8:0) | 3-Oxooctanoyl-[acyl-carrier protein] + H+ + NADPH <-> (R)-3-Hydroxyoctanoyl-[acyl-carrier protein] + NADP+ | cytosol | 2.3.1.86 | NZ_LR793266_1_307 or NZ_LR793266_1_738 | -
3-hydroxyacyl-[acyl-carrier-protein] dehydratase (n-C8:0) | (R)-3-Hydroxyoctanoyl-[acyl-carrier protein] -> H2O + Trans-Oct-2-enoyl-[acyl-carrier protein] | cytosol | 4.2.1.59 | NZ_LR793266_1_310 | -
Enoyl-[acyl-carrier-protein] reductase (NADH) (n-C8:0) | H+ + NADH + Trans-Oct-2-enoyl-[acyl-carrier protein] -> NAD+ + Octanoyl-ACP (n-C8:0ACP) | cytosol | 2.3.1.- | NZ_LR793266_1_305 | -
3-oxoacyl-[acyl-carrier-protein] synthase (n-C10:0) | H+ + Malonyl-[acyl-carrier protein] + Octanoyl-ACP (n-C8:0ACP) -> 3-Oxodecanoyl-[acyl-carrier protein] + Acyl carrier protein + CO2 | cytosol | 2.3.1.86 | NZ_LR793266_1_1145 or NZ_LR793266_1_1786 or NZ_LR793266_1_308 | -
3-oxoacyl-[acyl-carrier-protein] reductase (n-C10:0) | 3-Oxodecanoyl-[acyl-carrier protein] + H+ + NADPH <-> (R)-3-Hydroxydecanoyl-[acyl-carrier protein] + NADP+ | cytosol | 2.3.1.86 | NZ_LR793266_1_307 or NZ_LR793266_1_738 | -
3-hydroxyacyl-[acyl-carrier-protein] dehydratase (n-C10:0) | (R)-3-Hydroxydecanoyl-[acyl-carrier protein] -> H2O + Trans-Dec-2-enoyl-[acyl-carrier protein] | cytosol | 4.2.1.59 | NZ_LR793266_1_310 | -
Enoyl-[acyl-carrier-protein] reductase (NADH) (n-C10:0) | H+ + NADH + Trans-Dec-2-enoyl-[acyl-carrier protein] -> Decanoyl-ACP (n-C10:0ACP) + NAD+ | cytosol | 2.3.1.- | NZ_LR793266_1_305 | -
3-oxoacyl-[acyl-carrier-protein] synthase (n-C12:0) | Decanoyl-ACP (n-C10:0ACP) + H+ + Malonyl-[acyl-carrier protein] -> 3-Oxododecanoyl-[acyl-carrier protein] + Acyl carrier protein + CO2 | cytosol | 2.3.1.86 | NZ_LR793266_1_1145 or NZ_LR793266_1_1786 or NZ_LR793266_1_308 | -
3-oxoacyl-[acyl-carrier-protein] reductase (n-C12:0) | 3-Oxododecanoyl-[acyl-carrier protein] + H+ + NADPH <-> (R)-3-Hydroxydodecanoyl-[acyl-carrier protein] + NADP+ | cytosol | 2.3.1.86 | NZ_LR793266_1_307 or NZ_LR793266_1_738 | -
3-hydroxyacyl-[acyl-carrier-protein] dehydratase (n-C12:0) | (R)-3-Hydroxydodecanoyl-[acyl-carrier protein] -> H2O + Trans-Dodec-2-enoyl-[acyl-carrier protein] | cytosol | 4.2.1.59 | NZ_LR793266_1_310 | -
Enoyl-[acyl-carrier-protein] reductase (NADH) (n-C12:0) | H+ + NADH + Trans-Dodec-2-enoyl-[acyl-carrier protein] -> Dodecanoyl-ACP (n-C12:0ACP) + NAD+ | cytosol | 2.3.1.- | NZ_LR793266_1_305 | -
3-oxoacyl-[acyl-carrier-protein] synthase (n-C14:0) | Dodecanoyl-ACP (n-C12:0ACP) + H+ + Malonyl-[acyl-carrier protein] -> 3-Oxotetradecanoyl-[acyl-carrier protein] + Acyl carrier protein + CO2 | cytosol | 2.3.1.86 | NZ_LR793266_1_1145 or NZ_LR793266_1_1786 or NZ_LR793266_1_308 | -
3-oxoacyl-[acyl-carrier-protein] reductase (n-C14:0) | 3-Oxotetradecanoyl-[acyl-carrier protein] + H+ + NADPH <-> (R)-3-Hydroxytetradecanoyl-[acyl-carrier protein] + NADP+ | cytosol | 2.3.1.86 | NZ_LR793266_1_307 or NZ_LR793266_1_738 | -
3-hydroxyacyl-[acyl-carrier-protein] dehydratase (n-C14:0) | (R)-3-Hydroxytetradecanoyl-[acyl-carrier protein] -> H2O + Trans-Tetradec-2-enoyl-[acyl-carrier protein] | cytosol | 4.2.1.59 | NZ_LR793266_1_310 | -
Enoyl-[acyl-carrier-protein] reductase (NADH) (n-C14:0) | H+ + NADH + Trans-Tetradec-2-enoyl-[acyl-carrier protein] -> Myristoyl-ACP (n-C14:0ACP) + NAD+ | cytosol | 2.3.1.- | NZ_LR793266_1_305 | -
3-oxoacyl-[acyl-carrier-protein] synthase (n-C16:0) | H+ + Malonyl-[acyl-carrier protein] + Myristoyl-ACP (n-C14:0ACP) -> 3-Oxohexadecanoyl-[acyl-carrier protein] + Acyl carrier protein + CO2 | cytosol | 2.3.1.86 | NZ_LR793266_1_1145 or NZ_LR793266_1_1786 or NZ_LR793266_1_308 | -
3-oxoacyl-[acyl-carrier-protein] reductase (n-C16:0) | 3-Oxohexadecanoyl-[acyl-carrier protein] + H+ + NADPH <-> R-3-hydroxypalmitoyl-[acyl-carrier protein] + NADP+ | cytosol | 2.3.1.86 | NZ_LR793266_1_307 or NZ_LR793266_1_738 | -
3-hydroxyacyl-[acyl-carrier-protein] dehydratase (n-C16:0) | R-3-hydroxypalmitoyl-[acyl-carrier protein] -> H2O + Trans-Hexadec-2-enoyl-[acyl-carrier protein] | cytosol | 4.2.1.59 | NZ_LR793266_1_310 | -
Enoyl-[acyl-carrier-protein] reductase (NADH) (n-C16:0) | H+ + NADH + Trans-Hexadec-2-enoyl-[acyl-carrier protein] -> NAD+ + Palmitoyl-ACP (n-C16:0ACP) | cytosol | 1.3.1.9 | NZ_LR793266_1_305 | -
3-oxoacyl-[acyl-carrier-protein] synthase (n-C18:0) | H+ + Malonyl-[acyl-carrier protein] + Palmitoyl-ACP (n-C16:0ACP) -> 3-Oxooctadecanoyl-[acyl-carrier protein] + Acyl carrier protein + CO2 | cytosol | 2.3.1.41 | NZ_LR793266_1_1145 or NZ_LR793266_1_1786 or NZ_LR793266_1_308 | -
3-oxoacyl-[acyl-carrier-protein] reductase (n-C18:0) | 3-Oxooctadecanoyl-[acyl-carrier protein] + H+ + NADPH <-> (R)-3-Hydroxyoctadecanoyl-[acyl-carrier protein] + NADP+ | cytosol | 1.1.1.100 | NZ_LR793266_1_307 or NZ_LR793266_1_738 | -
3-hydroxyacyl-[acyl-carrier-protein] dehydratase (n-C18:0) | (R)-3-Hydroxyoctadecanoyl-[acyl-carrier protein] -> H2O + Trans-octadec-2-enoyl-[acyl-carrier protein] | cytosol | 4.2.1.61 | NZ_LR793266_1_310 | -
Enoyl-[acyl-carrier-protein] reductase (NADH) (n-C18:0) | H+ + NADH + Trans-octadec-2-enoyl-[acyl-carrier protein] -> NAD+ + Octadecanoyl-ACP (n-C18:0ACP) | cytosol | 1.3.1.9 | NZ_LR793266_1_305 | -
Acyl-[acyl-carrier-protein] synthetase (n-C14:0) | Acyl carrier protein + ATP + Tetradecanoate (n-C14:0) -> AMP + Myristoyl-ACP (n-C14:0ACP) + Diphosphate | cytosol | 6.2.1.20 | - | -
Acyl-[acyl-carrier-protein] synthetase  (n-C14:1) | Acyl carrier protein + ATP + Tetradecenoate (n-C14:1) -> AMP + Diphosphate + Cis-tetradec-7-enoyl-[acyl-carrier protein] (n-C14:1) | cytosol | 6.2.1.20 | - | -
3-oxoacyl-[acyl-carrier-protein] synthase (n-C16:1) | H+ + Malonyl-[acyl-carrier protein] + Cis-tetradec-7-enoyl-[acyl-carrier protein] (n-C14:1) -> 3-oxo-cis-palm-9-eoyl-[acyl-carrier protein] + Acyl carrier protein + CO2 | cytosol | 2.3.1.41 | NZ_LR793266_1_1145 or NZ_LR793266_1_1786 or NZ_LR793266_1_308 | -
3-oxoacyl-[acyl-carrier-protein] reductase (n-C16:1) | 3-oxo-cis-palm-9-eoyl-[acyl-carrier protein] + H+ + NADPH -> (R)-3-hydroxy-cis-palm-9-eoyl-[acyl-carrier protein] + NADP+ | cytosol | 1.1.1.100 | NZ_LR793266_1_307 or NZ_LR793266_1_738 | -
3-hydroxyacyl-[acyl-carrier-protein] dehydratase (n-C16:1) | (R)-3-hydroxy-cis-palm-9-eoyl-[acyl-carrier protein] -> H2O + Trans-3-cis-9-palmitoleoyl-[acyl-carrier protein] | cytosol | 4.2.1.61 | NZ_LR793266_1_310 | -
Enoyl-[acyl-carrier-protein] reductase (NADH) (n-C16:1) | H+ + NADH + Trans-3-cis-9-palmitoleoyl-[acyl-carrier protein] -> Cis-hexadec-9-enoyl-[acyl-carrier protein] (n-C16:1) + NAD+ | cytosol | 1.3.1.9 | NZ_LR793266_1_305 | -
3-oxoacyl-[acyl-carrier-protein] synthase (n-C18:1) | H+ + Cis-hexadec-9-enoyl-[acyl-carrier protein] (n-C16:1) + Malonyl-[acyl-carrier protein] -> 3-oxo-cis-vacc-11-enoyl-[acyl-carrier protein] + Acyl carrier protein + CO2 | cytosol | 2.3.1.179 | NZ_LR793266_1_1145 or NZ_LR793266_1_1786 or NZ_LR793266_1_308 | -
3-oxoacyl-[acyl-carrier-protein] reductase (n-C18:1) | 3-oxo-cis-vacc-11-enoyl-[acyl-carrier protein] + H+ + NADPH -> (R)-3-hydroxy-cis-vacc-11-enoyl-[acyl-carrier protein] + NADP+ | cytosol | 1.1.1.100 | NZ_LR793266_1_307 or NZ_LR793266_1_738 | -
3-hydroxyacyl-[acyl-carrier-protein] dehydratase (n-C18:1) | (R)-3-hydroxy-cis-vacc-11-enoyl-[acyl-carrier protein] -> H2O + Trans-3-cis-11-vacceoyl-[acyl-carrier protein] | cytosol | 4.2.1.61 | NZ_LR793266_1_310 | -
Enoyl-[acyl-carrier-protein] reductase (NADH) (n-C18:1) | H+ + NADH + Trans-3-cis-11-vacceoyl-[acyl-carrier protein] -> NAD+ + Cis-octadec-11-enoyl-[acyl-carrier protein] (n-C18:1) | cytosol | 1.3.1.9 | NZ_LR793266_1_305 | -
Acyl-[acyl-carrier-protein] synthetase  (n-C16:0) | Acyl carrier protein + ATP + Hexadecanoate (n-C16:0) -> AMP + Palmitoyl-ACP (n-C16:0ACP) + Diphosphate | cytosol | 6.2.1.20 | - | -
Acyl-[acyl-carrier-protein] synthetase  (n-C18:0) | Acyl carrier protein + ATP + Octadecanoate (n-C18:0) -> AMP + Octadecanoyl-ACP (n-C18:0ACP) + Diphosphate | cytosol | 6.2.1.20 | - | -
Acyl-[acyl-carrier-protein] synthetase  (n-C12:0) | Acyl carrier protein + ATP + Dodecanoate (n-C12:0) -> AMP + Dodecanoyl-ACP (n-C12:0ACP) + Diphosphate | cytosol | 6.2.1. | - | -
Trans-2-decenoyl-ACP isomerase | Trans-Dec-2-enoyl-[acyl-carrier protein] <-> Cis-dec-3-enoyl-[acyl-carrier protein] (n-C10:1) | cytosol | - | - | -
3-oxoacyl-[acyl-carrier-protein] synthase (n-C12:1) | Cis-dec-3-enoyl-[acyl-carrier protein] (n-C10:1) + H+ + Malonyl-[acyl-carrier protein] -> 3-oxo-cis-dodec-5-enoyl-[acyl-carrier protein] + Acyl carrier protein + CO2 | cytosol | 2.3.1.41 | NZ_LR793266_1_1145 or NZ_LR793266_1_1786 or NZ_LR793266_1_308 | -
3-oxoacyl-[acyl-carrier-protein] reductase (n-C12:1) | 3-oxo-cis-dodec-5-enoyl-[acyl-carrier protein] + H+ + NADPH -> (R)-3-hydroxy-cis-dodec-5-enoyl-[acyl-carrier protein] + NADP+ | cytosol | 1.1.1.100 | NZ_LR793266_1_307 or NZ_LR793266_1_738 | -
3-hydroxyacyl-[acyl-carrier-protein] dehydratase (n-C12:1) | (R)-3-hydroxy-cis-dodec-5-enoyl-[acyl-carrier protein] -> H2O + Trans-3-cis-5-dodecenoyl-[acyl-carrier protein] | cytosol | 4.2.1.61 | NZ_LR793266_1_310 | -
Enoyl-[acyl-carrier-protein] reductase (NADH) (n-C12:1) | H+ + NADH + Trans-3-cis-5-dodecenoyl-[acyl-carrier protein] -> Cis-dodec-5-enoyl-[acyl-carrier protein] (n-C12:1) + NAD+ | cytosol | 1.3.1.9 | NZ_LR793266_1_305 | -
3-oxoacyl-[acyl-carrier-protein] synthase (n-C14:1) | Cis-dodec-5-enoyl-[acyl-carrier protein] (n-C12:1) + H+ + Malonyl-[acyl-carrier protein] -> 3-oxo-cis-myristol-7-eoyl-[acyl-carrier protein] + Acyl carrier protein + CO2 | cytosol | 2.3.1.41 | NZ_LR793266_1_1145 or NZ_LR793266_1_1786 or NZ_LR793266_1_308 | -
3-oxoacyl-[acyl-carrier-protein] reductase (n-C14:1) | 3-oxo-cis-myristol-7-eoyl-[acyl-carrier protein] + H+ + NADPH -> (R)-3-hydroxy-cis-myristol-7-eoyl-[acyl-carrier protein] + NADP+ | cytosol | 1.1.1.100 | NZ_LR793266_1_307 or NZ_LR793266_1_738 | -
3-hydroxyacyl-[acyl-carrier-protein] dehydratase (n-C14:1) | (R)-3-hydroxy-cis-myristol-7-eoyl-[acyl-carrier protein] -> H2O + Trans-3-cis-7-myristoleoyl-[acyl-carrier protein] | cytosol | 4.2.1.61 | NZ_LR793266_1_310 | -
Enoyl-[acyl-carrier-protein] reductase (NADH) (n-C14:1) | H+ + NADH + Trans-3-cis-7-myristoleoyl-[acyl-carrier protein] -> NAD+ + Cis-tetradec-7-enoyl-[acyl-carrier protein] (n-C14:1) | cytosol | 1.3.1.9 | NZ_LR793266_1_305 | -
Fatty-acyl-ACP hydrolase | H2O + Octanoyl-ACP (n-C8:0ACP) -> Acyl carrier protein + H+ + Octanoate (n-C8:0) | cytosol | 3.1.2.21 | - | -
D-alanine-D-alanine ligase (reversible) | 2 D-Alanine + ATP <-> ADP + D-Alanyl-D-alanine + H+ + Phosphate | cytosol | 6.3.2.4 | NZ_LR793266_1_1464 | -
UDP-N-acetylmuramoyl-L-alanyl-D-glutamyl-meso-2,6-diaminopimeloyl-D-alanyl-D-alanine synthetase | D-Alanyl-D-alanine + ATP + UDP-N-acetylmuramoyl-L-alanyl-D-gamma-glutamyl-meso-2,6-diaminopimelate -> ADP + H+ + Phosphate + UDP-N-acetylmuramoyl-L-alanyl-D-glutamyl-meso-2,6-diaminopimeloyl-D-alanyl-D-alanine | cytosol | 6.3.2.10 | NZ_LR793266_1_1456 | -
Phospho-N-acetylmuramoyl-pentapeptide-transferase (meso-2,6-diaminopimelate) | Undecaprenyl phosphate + UDP-N-acetylmuramoyl-L-alanyl-D-glutamyl-meso-2,6-diaminopimeloyl-D-alanyl-D-alanine -> Undecaprenyl-diphospho-N-acetylmuramoyl-L-alanyl-D-glutamyl-meso-2,6-diaminopimeloyl-D-alanyl-D-alanine + UMP | cytosol | 2.7.8.13 | NZ_LR793266_1_1591 | -
UDP-N-acetylglucosamine-N-acetylmuramyl-(pentapeptide)pyrophosphoryl-undecaprenol N-acetylglucosamine transferase | UDP-N-acetyl-D-glucosamine + Undecaprenyl-diphospho-N-acetylmuramoyl-L-alanyl-D-glutamyl-meso-2,6-diaminopimeloyl-D-alanyl-D-alanine -> H+ + Undecaprenyl-diphospho-N-acetylmuramoyl-(N-acetylglucosamine)-L-ala-D-glu-meso-2,6-diaminopimeloyl-D-ala-D-ala + UDP | cytosol | 2.4.1.227 | NZ_LR793266_1_661 | -
Fatty-acid-CoA ligase (hexadecenoate transport via vectoral Co-A coupling) | ATP [cytosol] + CoA [cytosol] + H+ [periplasm] + Hexadecenoate (n-C16:1) [periplasm] -> AMP [cytosol] + H+ [cytosol] + Hexadecenoyl-CoA (n-C16:1CoA) [cytosol] + Diphosphate [cytosol] | several | - | - | -
Fatty-acid-CoA thioesterase (hexadecenoate) | H2O + Hexadecenoyl-CoA (n-C16:1CoA) -> CoA + H+ + Hexadecenoate (n-C16:1) | cytosol | - | - | -
Glucosamine-1-phosphate N-acetyltransferase | Acetyl-CoA + D-Glucosamine 1-phosphate -> N-Acetyl-D-glucosamine 1-phosphate + CoA + H+ | cytosol | 2.3.1.157 | NZ_LR793266_1_471 | -
UDP-N-acetylglucosamine diphosphorylase | N-Acetyl-D-glucosamine 1-phosphate + H+ + UTP -> Diphosphate + UDP-N-acetyl-D-glucosamine | cytosol | 2.7.7.23 | NZ_LR793266_1_471 | -
UDP-N-acetylglucosamine 1-carboxyvinyltransferase | Phosphoenolpyruvate + UDP-N-acetyl-D-glucosamine -> Phosphate + UDP-N-acetyl-3-O-(1-carboxyvinyl)-D-glucosamine | cytosol | 2.5.1.7 | NZ_LR793266_1_1434 or NZ_LR793266_1_799 | -
UDP-N-acetylenolpyruvoylglucosamine reductase | H+ + NADPH + UDP-N-acetyl-3-O-(1-carboxyvinyl)-D-glucosamine -> NADP+ + UDP-N-acetylmuramate | cytosol | 1.3.1.98 | NZ_LR793266_1_1404 | -
UDP-N-acetylmuramoyl-L-alanine synthetase | L-Alanine + ATP + UDP-N-acetylmuramate -> ADP + H+ + Phosphate + UDP-N-acetylmuramoyl-L-alanine | cytosol | 6.3.2.8 | NZ_LR793266_1_188 | -
UDP-N-acetylmuramoyl-L-alanyl-D-glutamate synthetase | ATP + D-Glutamate + UDP-N-acetylmuramoyl-L-alanine -> ADP + H+ + Phosphate + UDP-N-acetylmuramoyl-L-alanyl-D-glutamate | cytosol | 6.3.2.9 | NZ_LR793266_1_660 | -
UDP-N-acetylmuramoyl-L-alanyl-D-glutamyl-meso-2,6-diaminopimelate synthetase | Meso-2,6-Diaminoheptanedioate + ATP + UDP-N-acetylmuramoyl-L-alanyl-D-glutamate -> ADP + H+ + Phosphate + UDP-N-acetylmuramoyl-L-alanyl-D-gamma-glutamyl-meso-2,6-diaminopimelate | cytosol | 6.3.2.13 | NZ_LR793266_1_270 or NZ_LR793266_1_691 | -
Alpha-D-glucose cytidylyltransferase | CTP + D-Glucose 1-phosphate + H+ <-> Diphosphate + CDP-glucose | cytosol | 2.7.7.33 | - | -
CDP glucose 4 6 dehydratase | CDP-glucose -> H2O + CDP-4-dehydro-6-deoxy-D-glucose | cytosol | 4.2.1.45 | - | -
CDP 4 dehydro 6 deoxyglucose reductase | H+ + NADH + CDP-4-dehydro-6-deoxy-D-glucose -> H2O + NAD+ + CDP-4-dehydro-3-6-dideoxy-D-glucose | cytosol | - | - | -
CDP abequose synthase | H+ + NADH + CDP-4-dehydro-3-6-dideoxy-D-glucose -> NAD+ + CDP-abequose | cytosol | - | - | -
Abequosyl transferase | CDP-abequose + Undecaprenyl diphosphate galactose-rhamnose-mannose -> CDP + H+ + Undecaprenyl diphosphate galactose-rhamnose-mannose-abequose | cytosol | - | - | -
O-antigen Acetyl-Transferase | Acetyl-CoA + Undecaprenyl diphosphate galactose-rhamnose-mannose-abequose -> CoA + Undecaprenyl diphosphate galactose-rhamnose-mannose-abequose-acetyl | cytosol | - | - | -
Glucose-1-phosphate thymidylyltransferase | DTTP + D-Glucose 1-phosphate + H+ -> DTDPglucose + Diphosphate | cytosol | 2.7.7.24 | NZ_LR793266_1_1345 or NZ_LR793266_1_701 | -
DTDPglucose 4,6-dehydratase | DTDPglucose -> DTDP-4-dehydro-6-deoxy-D-glucose + H2O | cytosol | 4.2.1.46 | NZ_LR793266_1_1344 or NZ_LR793266_1_703 | -
DTDP-4-dehydrorhamnose 3,5-epimerase | DTDP-4-dehydro-6-deoxy-D-glucose -> DTDP-4-dehydro-6-deoxy-L-mannose | cytosol | 5.1.3.13 | NZ_LR793266_1_702 | -
DTDP-4-dehydrorhamnose reductase | DTDP-4-dehydro-6-deoxy-L-mannose + H+ + NADPH -> DTDP-L-rhamnose + NADP+ | cytosol | 1.1.1.133 | NZ_LR793266_1_1358 | -
Rhamnosyl transferase | DTDP-L-rhamnose + Undecaprenyl diphosphate galactose -> DTDP + H+ + Undecaprenyl diphosphate galactose-rhamnose | cytosol | - | - | -
Mannosyl transferase | GDP-D-mannose + Undecaprenyl diphosphate galactose-rhamnose -> GDP + H+ + Undecaprenyl diphosphate galactose-rhamnose-mannose | cytosol | - | - | -
UTP-glucose-1-phosphate uridylyltransferase (irreversible) | D-Glucose 1-phosphate + H+ + UTP -> Diphosphate + UDPglucose | cytosol | 2.7.7.9 | NZ_LR793266_1_1726 | -
Glutamine-fructose-6-phosphate transaminase | D-Fructose 6-phosphate + L-Glutamine -> D-Glucosamine 6-phosphate + L-Glutamate | cytosol | 2.6.1.16 | NZ_LR793266_1_1029 | -
Phosphoglucosamine mutase | D-Glucosamine 1-phosphate <-> D-Glucosamine 6-phosphate | cytosol | 5.4.2.10 | NZ_LR793266_1_694 | -
Glutamate racemase | D-Glutamate <-> L-Glutamate | cytosol | 5.1.1.3 | NZ_LR793266_1_201 | -
Mannose-1-phosphate guanylyltransferase (GDP) | GDP + H+ + D-Mannose 1-phosphate -> GDP-D-mannose + Phosphate | cytosol | 2.7.7.22 | - | -
Murein D,D-carboxypeptidase (murein5p3p) (periplasm) | H2O + Two linked disacharide pentapeptide and tripeptide murein units (uncrosslinked, middle of chain) -> D-Alanine + Two linked disacharide tetrapeptide and tripeptide murein units (uncrosslinked, middle of chain) | extracellular space | 3.4.16.4 | NZ_LR793266_1_67 | -
Murein polymerizing transglycosylase | 2 Undecaprenyl-diphospho-N-acetylmuramoyl-(N-acetylglucosamine)-L-ala-D-glu-meso-2,6-diaminopimeloyl-D-ala-D-ala -> 2 H+ + Two linked disacharide pentapeptide murein units (uncrosslinked, middle of chain) + 2 Undecaprenyl diphosphate | extracellular space | - | NZ_LR793266_1_180 | -
Murein crosslinking transpeptidase 1A:(A2pm->D-ala) (periplasm) | Two linked disacharide pentapeptide murein units (uncrosslinked, middle of chain) -> D-Alanine + Two disacharide linked murein units, pentapeptide crosslinked tetrapeptide (A2pm->D-ala) (middle of chain) | extracellular space | - | NZ_LR793266_1_180 | -
Murein D,D-carboxypeptidase (murein5px4p) (periplasm) | H2O + Two disacharide linked murein units, pentapeptide crosslinked tetrapeptide (A2pm->D-ala) (middle of chain) -> D-Alanine + Two disacharide linked murein units, tetrapeptide corsslinked tetrapeptide (A2pm->D-ala) (middle of chain) | extracellular space | 3.4.16.4 | NZ_LR793266_1_67 | -
Murein crosslinking transpeptidase 1B:(A2pm->A2pm) (periplasm) | Two linked disacharide pentapeptide murein units (uncrosslinked, middle of chain) -> D-Alanyl-D-alanine + Two disacharide linked murein units, pentapeptide corsslinked tripeptide (A2pm->A2pm) (middle of chain) | extracellular space | - | NZ_LR793266_1_180 | -
Murein D,D-carboxypeptidase (murein5p5p) (periplasm) | H2O + Two linked disacharide pentapeptide murein units (uncrosslinked, middle of chain) -> D-Alanine + Two linked disacharide pentapeptide and tetrapeptide murein units (uncrosslinked, middle of chain) | extracellular space | 3.4.16.4 | NZ_LR793266_1_67 | -
Murein D,D-carboxypeptidase (murein5p4p) (periplasm) | H2O + Two linked disacharide pentapeptide and tetrapeptide murein units (uncrosslinked, middle of chain) -> D-Alanine + Two linked disacharide tetrapeptide murein units (uncrosslinked, middle of chain) | extracellular space | 3.4.16.4 | NZ_LR793266_1_67 | -
Murein polymerizing transglycosylase 2 (three linked units) | Two linked disacharide pentapeptide murein units (uncrosslinked, middle of chain) + Undecaprenyl-diphospho-N-acetylmuramoyl-(N-acetylglucosamine)-L-ala-D-glu-meso-2,6-diaminopimeloyl-D-ala-D-ala -> H+ + Three linked disacharide pentapeptide murein units (uncrosslinked, middle of chain) + Undecaprenyl diphosphate | extracellular space | - | NZ_LR793266_1_180 | -
Murein crosslinking transpeptidase 1A:(A2pm->D-ala) (periplasm) | Three linked disacharide pentapeptide murein units (uncrosslinked, middle of chain) -> 2 D-Alanine + Three disacharide linked murein units (pentapeptide crosslinked tetrapeptide (A2pm->D-ala) tetrapeptide corsslinked tetrapeptide (A2pm->D-ala)) (middle of chain) | extracellular space | - | NZ_LR793266_1_180 | -
Murein D,D-carboxypeptidase (murein5px4px4p) (periplasm) | H2O + Three disacharide linked murein units (pentapeptide crosslinked tetrapeptide (A2pm->D-ala) tetrapeptide corsslinked tetrapeptide (A2pm->D-ala)) (middle of chain) -> D-Alanine + Three disacharide linked murein units (tetrapeptide crosslinked tetrapeptide (A2pm->D-ala) & tetrapeptide corsslinked tetrapeptide (A2pm->D-ala)) (middle of chain) | extracellular space | 3.4.16.4 | NZ_LR793266_1_67 | -
Undecaprenyl-diphosphatase (periplasm) | H2O + Undecaprenyl diphosphate -> H+ + Phosphate + Undecaprenyl phosphate | extracellular space | - | NZ_LR793266_1_121 | -
Undecaprenyl-diphosphatase | H2O + Undecaprenyl diphosphate -> H+ + Phosphate + Undecaprenyl phosphate | cytosol | - | NZ_LR793266_1_121 | -
Undecaprenol-phosphate galactosephosphotransferase | 2 H+ + Undecaprenyl phosphate + UDPgalactose -> UMP + Undecaprenyl diphosphate galactose | cytosol | - | - | -

Subsystem: Cell Envelope Biosynthesis